pinoresinol degradation in Isoalcanivorax pacificus
Subsystem of Alcanivorax-pacificus (paromita98/RECONSTRUCTION-OF-GENOME-SCALE-METABOLIC-MODEL), a genome-scale metabolic model of Isoalcanivorax pacificus. It holds 5 reactions and 1 gene.

1. 3-oxoadipate:NAD+ oxidoreductase, EC 1.3.1.32
   H+ + NADH + Maleylacetate -> NAD + 3-Oxoadipate  (cytosol)

2. 3-oxoadipate:NADP+ oxidoreductase, EC 1.3.1.32
   H+ + NADPH + Maleylacetate -> NADP + 3-Oxoadipate  (cytosol)

3. vanillin:NAD oxidoreductase, EC 1.2.1.67
   H2O + NAD + Vanillin -> 2 H+ + NADH + Vanillate  (cytosol)
   Genes: NZ_CP004387_1_773321_771864

4. Vanillin: NAD oxidoreductase (34dhbald), EC 1.2.1.67
   H2O + NAD + Protocatechualdehyde <-> H+ + NADH + Protocatechuate  (cytosol)
   Genes: NZ_CP004387_1_773321_771864

5. maleylacetate reductase, EC 1.3.1.32
   H+ + NADH + 5-Methylmaleylacetate -> NAD + 2-Methyl-3-oxoadipate  (cytosol)